One subsystem of AGORA 1.03 Listeria monocytogenes 4a L99, a genome-scale metabolic model of Listeria monocytogenes 4a L99: 7 reactions and 6 genes.

1. Galactitol-1-phosphate dehydrogenase, EC 1.1.1.251, 1.1.1.
   Galactitol 1-phosphate + NAD+ ⇌ H+ + NADH + D-Tagatose 6-phosphate  (cytosol)
   Genes: 565047.3.peg.2765 or 565047.3.peg.520 or 565047.3.peg.2764

2. b-galactosidase, EC 3.2.1.108, 3.2.1.23
   H2O + Lactose → D-Galactose + D-glucose  (cytosol)

3. Galactokinase
   ATP + D-Galactose → ADP + (2R,3R,4S,5R,6R)-3,4,5-trihydroxy-6-(hydroxymethyl)oxan-2-yl phosphate + H+  (cytosol)

4. UDPglucose-Hexose-1-Phosphate Uridylyltransferase, EC 2.7.7.12
   (2R,3R,4S,5R,6R)-3,4,5-trihydroxy-6-(hydroxymethyl)oxan-2-yl phosphate + UDPglucose ⇌ D-Glucose 1-phosphate + UDP-D-galactose(2-)  (cytosol)

5. UTP-Glucose-1-Phosphate Uridylyltransferase
   D-Glucose 1-phosphate + H+ + UTP ⇌ Diphosphate + UDPglucose  (cytosol)
   Genes: 565047.3.peg.1099

6. UDPglucose 4-Epimerase, EC 5.1.3.2
   UDPglucose ⇌ UDP-D-galactose(2-)  (cytosol)
   Genes: 565047.3.peg.2510

7. Tagatose-bisphosphate aldolase, EC 4.1.2.40
   D-Tagatose 1,6-biphosphate ⇌ Dihydroxyacetone phosphate + Glyceraldehyde 3-phosphate  (cytosol)
   Genes: 565047.3.peg.2225

Genes: 565047.3.peg.1099, 565047.3.peg.2765, 565047.3.peg.520, 565047.3.peg.2764, 565047.3.peg.2225, 565047.3.peg.2510

Subsystem: Galactose metabolism